One subsystem of SRR9275121.asm1 (Gibbons-Lab/2021_microbiome_course_data), a genome-scale metabolic model of an organism or community that the file does not name: 46 reactions and 46 genes.
The model file names no subsystems; reactions are grouped by the subsystem or pathway that their identifiers have in BiGG, VMH, KEGG or MetaCyc, so a group may be only a fragment of its pathway.

1. Copper (Cu+2) ABC transporter (periplasm), EC 3.6.3.4
   ATP [cytosol] + Copper [cytosol] + H2O [cytosol] -> ADP [cytosol] + Copper [periplasm] + H+ [cytosol] + Phosphate [cytosol]
   Genes: k141_10_27 or k141_51_337

2. Iron (II) transport via ABC system (periplasm)
   ATP [cytosol] + Fe2+ [periplasm] + H2O [cytosol] -> ADP [cytosol] + Fe2+ [cytosol] + H+ [cytosol] + Phosphate [cytosol]
   Genes: k141_33_53 or (k141_15_16 and k141_15_17)

3. Iron (II) transport in via proton symport (periplasm)
   Fe2+ [periplasm] + H+ [periplasm] -> Fe2+ [cytosol] + H+ [cytosol]
   Genes: k141_37_16

4. Iron transport from ferric-dicitrate via ABC system (periplasm)
   ATP [cytosol] + Fe(III)dicitrate [periplasm] + H2O [cytosol] -> ADP [cytosol] + 2 Citrate [cytosol] + Iron (Fe3+) [cytosol] + H+ [cytosol] + Phosphate [cytosol]
   Genes: k141_33_31 or k141_47_3 or k141_47_56

5. Fe-enterobactin transport via ABC system (periplasm), EC 3.6.3.34
   ATP [cytosol] + Fe-enterobactin [periplasm] + H2O [cytosol] -> ADP [cytosol] + Fe-enterobactin [cytosol] + H+ [cytosol] + Phosphate [cytosol]

6. Fe-enterobactin reduction (Fe(III)-unloading)
   FADH2 + 2 Fe-enterobactin -> 2 Enterochelin + FAD + 2 Fe2+ + 2 H+  (cytosol)

7. Enterochelin transport (secretion periplasm)
   Enterochelin [periplasm] + H+ [periplasm] -> Enterochelin [extracellular space] + H+ [cytosol]

8. Ferroxidase, EC 1.16.3.1
   4 Fe2+ + 4 H+ + O2 -> 4 Iron (Fe3+) + 2 H2O  (periplasm)

9. Iron (III) transport via ABC system (periplasm to cytoplasm), EC 3.6.3.30
   ATP [cytosol] + Iron (Fe3+) [periplasm] + H2O [cytosol] -> ADP [cytosol] + Iron (Fe3+) [cytosol] + H+ [cytosol] + Phosphate [cytosol]
   Genes: k141_25_156 or (k141_25_156 and k141_31_14)

10. Hydrogen sulfide oxidation
   Hydrogen sulfide + 2 O2 -> 2 H+ + Sulfate  (cytosol)
   Genes: none (spontaneous)

11. Mercury (Hg+2) ABC transporter (periplasm)
   ATP [cytosol] + H2O [cytosol] + Mercury charged 2 [cytosol] -> ADP [cytosol] + H+ [cytosol] + Mercury charged 2 [periplasm] + Phosphate [cytosol]
   Genes: k141_10_27 or k141_51_337

12. Magnesium (Mg+2) ABC transporter (ubtake, periplasm), EC 3.6.3.2
   ATP [cytosol] + H2O [cytosol] + Magnesium [periplasm] -> ADP [cytosol] + H+ [cytosol] + Magnesium [cytosol] + Phosphate [cytosol]
   Genes: k141_25_86 or k141_43_13

13. Sodium proton antiporter (H:NA is 2) (periplasm)
   2 H+ [periplasm] + Sodium [cytosol] -> 2 H+ [cytosol] + Sodium [periplasm]
   Genes: k141_33_77

14. Sodium transport out via proton antiport (cytoplasm to periplasm)
   H+ [periplasm] + Sodium [cytosol] -> H+ [cytosol] + Sodium [periplasm]
   Genes: k141_43_10 or k141_51_270

15. Ammonia reversible transport (periplasm)
   Ammonium [periplasm] <-> Ammonium [cytosol]
   Genes: k141_51_269 (can also be spontaneous)

16. O2 transport via diffusion (periplasm)
   O2 [periplasm] <-> O2 [cytosol]
   Genes: none (spontaneous)

17. Phosphate transport via ABC system (uptake, periplasm), EC 3.6.3.27
   ATP [cytosol] + H2O [cytosol] + Phosphate [periplasm] -> ADP [cytosol] + H+ [cytosol] + 2 Phosphate [cytosol]
   Genes: (k141_51_109 and k141_51_111) or (k141_51_109 and k141_51_110 and k141_51_111) or (k141_51_109 and k141_51_110 and k141_51_111 and k141_51_112)

18. Salmochelin S4 Fe III transport via ABC system periplasm
   ATP [cytosol] + H2O [cytosol] + Salmochelin-S4-Fe-III [periplasm] -> ADP [cytosol] + H+ [cytosol] + Phosphate [cytosol] + Salmochelin-S4-Fe-III [cytosol]

19. Salmochelin S4 Fe III reduction Fe III unloading
   FADH2 + 2 Salmochelin-S4-Fe-III -> FAD + 2 Fe2+ + 4 H+ + 2 Salmochelin-S4  (cytosol)

20. Salmochelin S4 transport secretion periplasm
   H+ [periplasm] + Salmochelin-S4 [periplasm] -> H+ [cytosol] + Salmochelin-S4 [extracellular space]

21. Selenite transport via diffusion, cytosol
   Selenite [extracellular space] <-> Selenite [cytosol]

22. Selenatenate transport via ABC system (periplasm)
   ATP [cytosol] + H2O [cytosol] + Selenate [periplasm] -> ADP [cytosol] + H+ [cytosol] + Phosphate [cytosol] + Selenate [cytosol]
   Genes: k141_25_156 or k141_33_193 or k141_33_223 or (k141_19_15 and k141_25_156)

23. SELt
   Selenate [extracellular space] <-> Selenate [cytosol]

24. Selenate transport via proton symport (periplasm)
   2 H+ [periplasm] + Selenate [periplasm] -> 2 H+ [cytosol] + Selenate [cytosol]
   Genes: k141_33_223

25. Selenite ABC transporter (periplasm)
   ATP [cytosol] + H2O [cytosol] + Selenite [periplasm] -> ADP [cytosol] + H+ [cytosol] + Phosphate [cytosol] + Selenite [cytosol]
   Genes: k141_33_223

26. Selenite transport via proton symport (periplasm)
   H+ [periplasm] + Selenite [periplasm] -> H+ [cytosol] + Selenite [cytosol]
   Genes: k141_33_223

27. Sulfate transport via ABC system (periplasm), EC 3.6.3.25
   ATP [cytosol] + H2O [cytosol] + Sulfate [periplasm] -> ADP [cytosol] + H+ [cytosol] + Phosphate [cytosol] + Sulfate [cytosol]
   Genes: k141_23_34 or k141_33_167 or k141_33_211 or k141_33_223 or k141_33_64 or k141_43_53 or k141_44_12 or (k141_19_15 and k141_25_156)

28. Thiosulfate transport via ABC system (periplasm), EC 3.6.3.25
   ATP [cytosol] + H2O [cytosol] + Thiosulfate [periplasm] -> ADP [cytosol] + H+ [cytosol] + Phosphate [cytosol] + Thiosulfate [cytosol]
   Genes: k141_23_34 or k141_33_211 or k141_33_223 or k141_33_64 or k141_44_12 or (k141_19_15 and k141_25_156)

29. Cadmium (Cd+2) ABC transporter (periplasm), EC 3.6.3.3, 3.6.3.46
   ATP [cytosol] + Cadmium [cytosol] + H2O [cytosol] -> ADP [cytosol] + Cadmium [periplasm] + H+ [cytosol] + Phosphate [cytosol]
   Genes: k141_10_27 or k141_51_337

30. Cadmium (+2) transport in via permease (no H+)
   Cadmium [periplasm] -> Cadmium [cytosol]

31. Cadmium (Cd+2) transport out via proton antiport (periplasm)
   Cadmium [cytosol] + H+ [periplasm] -> Cadmium [periplasm] + H+ [cytosol]
   Genes: k141_25_149

32. Chloride transport out via proton antiport (2:1) (periplasm)
   2 Chloride [cytosol] + H+ [periplasm] -> 2 Chloride [periplasm] + H+ [cytosol]
   Genes: k141_43_29 or k141_51_326

33. Chloride ion transport in via diffusion (periplasm)
   Chloride [periplasm] -> Chloride [cytosol]
   Genes: k141_51_326

34. Cobalt (Co+2) ABC transporter (periplasm)
   ATP [cytosol] + Co2+ [cytosol] + H2O [cytosol] -> ADP [cytosol] + Co2+ [periplasm] + H+ [cytosol] + Phosphate [cytosol]
   Genes: k141_10_27 or k141_51_337 or (k141_51_176 and k141_9_4)

35. Cobalt II transport via ABC system periplasm I
   ATP [cytosol] + Co2+ [periplasm] + H2O [cytosol] -> ADP [cytosol] + Co2+ [cytosol] + H+ [cytosol] + Phosphate [cytosol]
   Genes: k141_33_67 or (k141_51_176 and k141_9_4)

36. Cobalt (Co+2) transport out via proton antiport (periplasm)
   Co2+ [cytosol] + H+ [periplasm] -> Co2+ [periplasm] + H+ [cytosol]
   Genes: k141_25_149

37. Potassium transport in via proton symport (periplasm)
   H+ [periplasm] + Potassium [periplasm] -> H+ [cytosol] + Potassium [cytosol]
   Genes: k141_19_54 or k141_9_9

38. Potassium transport out via proton antiport (periplasm)
   H+ [periplasm] + Potassium [cytosol] -> H+ [cytosol] + Potassium [periplasm]
   Genes: k141_51_270

39. Manganese (Mn+2) transport out via proton antiport (periplasm)
   H+ [periplasm] + Manganese [cytosol] -> H+ [cytosol] + Manganese [periplasm]
   Genes: k141_25_149

40. Manganese Mn2 transport via ABC system periplasm, EC 3.6.3.35
   ATP [cytosol] + H2O [cytosol] + Manganese [periplasm] -> ADP [cytosol] + H+ [cytosol] + Manganese [cytosol] + Phosphate [cytosol]
   Genes: k141_15_17 or k141_47_56 or (k141_15_16 and k141_15_17)

41. Nickle (Ni+2) ABC transporter (periplasm), EC 3.6.3.24
   ATP [cytosol] + H2O [cytosol] + Nickel [cytosol] -> ADP [cytosol] + H+ [cytosol] + Nickel [periplasm] + Phosphate [cytosol]
   Genes: k141_10_27 or k141_33_196 or k141_51_337

42. Nickel transport via ABC system (uptake, periplasm), EC 3.6.3.24
   ATP [cytosol] + H2O [cytosol] + Nickel [periplasm] -> ADP [cytosol] + H+ [cytosol] + Nickel [cytosol] + Phosphate [cytosol]
   Genes: k141_25_86 or k141_25_95 or k141_33_67 or (k141_25_127 and k141_25_93) or (k141_33_196 and k141_33_199) or (k141_51_176 and k141_9_4) or (k141_23_17 and k141_25_93 and k141_33_199) or (k141_25_93 and k141_33_196 and k141_33_199 and k141_33_200)

43. Nickle (Ni+2) transport out via proton antiport (periplasm)
   H+ [periplasm] + Nickel [cytosol] -> H+ [cytosol] + Nickel [periplasm]
   Genes: k141_25_149

44. Zinc (Zn+2) ABC transporter, efflux (periplasm), EC 3.6.3.5
   ATP [cytosol] + H2O [cytosol] + Zinc [cytosol] -> ADP [cytosol] + H+ [cytosol] + Phosphate [cytosol] + Zinc [periplasm]
   Genes: k141_10_27 or k141_51_337

45. Zinc (Zn+2) transport via ABC system (periplasm), EC 3.6.3.5
   ATP [cytosol] + H2O [cytosol] + Zinc [periplasm] -> ADP [cytosol] + H+ [cytosol] + Phosphate [cytosol] + Zinc [cytosol]
   Genes: k141_15_17 or k141_23_77

46. Zinc (Zn+2) transport out via proton antiport (periplasm)
   H+ [periplasm] + Zinc [cytosol] -> H+ [cytosol] + Zinc [periplasm]
   Genes: k141_25_149

Genes: k141_10_27, k141_51_337, k141_25_149, k141_43_29, k141_51_326, k141_51_176, k141_9_4, k141_33_67, k141_33_53, k141_15_16, k141_15_17, k141_37_16, k141_33_31, k141_47_3, k141_47_56, k141_25_156, k141_31_14, k141_19_54, k141_9_9, k141_51_270, k141_25_86, k141_43_13, k141_33_77, k141_43_10, k141_51_269, k141_33_196, k141_25_95, k141_25_127, k141_25_93, k141_33_199, k141_23_17, k141_33_200, k141_51_109, k141_51_111, k141_51_110, k141_51_112, k141_33_193, k141_33_223, k141_19_15, k141_23_34, k141_33_167, k141_33_211, k141_33_64, k141_43_53, k141_44_12, k141_23_77

Subsystem: Inorganic Ion Transport and Metabolism